Cardiolipin Biosynthesis CL(i-13:0/i-12:0/i-13:0/i-20:0) (SMP0057024, PW057945)

Organism: Homo sapiens
Category: Disease

Summary
Cardiolipin (CL) is an important component of the inner mitochondrial membrane where it constitutes about 20% of the total lipid composition. It is essential for the optimal function of numerous enzymes that are involved in mitochondrial energy metabolism. (Wikipedia) Cardiolipin biosynthesis occurs mainly in the mitochondria, but there also exists an alternative synthesis route for CDP-diacylglycerol that takes place in the endoplasmic reticulum. This second route may supplement this pathway. All membrane-localized enzymes are coloured dark green in the image. First, dihydroxyacetone phosphate (or glycerone phosphate) from glycolysis is used by the cytosolic enzyme glycerol-3-phosphate dehydrogenase [NAD(+)] to synthesize sn-glycerol 3-phosphate. Second, the mitochondrial outer membrane enzyme glycerol-3-phosphate acyltransferase esterifies an acyl-group to the sn-1 position of sn-glycerol 3-phosphate to form 1-acyl-sn-glycerol 3-phosphate (lysophosphatidic acid or LPA). Third, the enzyme 1-acyl-sn-glycerol-3-phosphate acyltransferase converts LPA into phosphatidic acid (PA or 1,2-diacyl-sn-glycerol 3-phosphate) by esterifying an acyl-group to the sn-2 position of the glycerol backbone. PA is then transferred to the inner mitochondrial membrane to continue cardiolipin synthesis. Fourth, magnesium-dependent phosphatidate cytidylyltransferase catalyzes the conversion of PA into CDP-diacylglycerol. Fifth, CDP-diacylglycerol--glycerol-3-phosphate 3-phosphatidyltransferase synthesizes phosphatidylglycerophosphate (PGP). Sixth, phosphatidylglycerophosphatase and protein-tyrosine phosphatase dephosphorylates PGP to form phosphatidylglycerol (PG). Last, cardiolipin synthase catalyzes the synthesis of cardiolipin by transferring a phosphatidyl group from a second CDP-diacylglycerol to PG. It requires a divalent metal cation cofactor. Newly synthesized cardiolipins undergo remodeling, a process carried out by the enzyme tafazzin. A mutated tafazzin gene disrupts this post-synthetic remodeling and causes Barth syndrome (BTHS), an X-linked human disease (PMID: 16973164). BTHS patients seem to lack acyl specificity and consequently, many potential cardiolipin species can exist (PMID: 16226238).

Proteins
Phosphatidate cytidylyltransferase 2 (CDS2, O95674); Cardiolipin synthase (CRLS1, Q9UJA2); CDP-diacylglycerol--glycerol-3-phosphate 3-phosphatidyltransferase, mitochondrial (PGS1, Q32NB8); Glycerol-3-phosphate acyltransferase 1, mitochondrial (GPAM, Q9HCL2); Glycerol-3-phosphate dehydrogenase [NAD(+)], cytoplasmic (GPD1, P21695); Phosphatidylglycerophosphatase and protein-tyrosine phosphatase 1 (PTPMT1, Q8WUK0); 1-acyl-sn-glycerol-3-phosphate acyltransferase epsilon (AGPAT5, Q9NUQ2)

Metabolites
CDP-DG(i-13:0/i-12:0); CDP-DG(i-13:0/i-20:0); CL(i-13:0/i-12:0/i-13:0/i-20:0); Coenzyme A; Cytidine monophosphate; Cytidine triphosphate; Dihydroxyacetone phosphate; Glycerol 3-phosphate; Hydrogen Ion; Isododecanoyl-CoA; Isotridecanoyl-CoA; LPA(i-13:0/0:0); NAD; NADH; PA(i-13:0/i-12:0); PG(i-13:0/i-12:0); PGP(i-13:0/i-12:0); Phosphate; Pyrophosphate; Water

Reactions
1. NADH + Dihydroxyacetone phosphate + Hydrogen Ion => NAD + Glycerol 3-phosphate; enzyme: Glycerol-3-phosphate dehydrogenase [NAD(+)], cytoplasmic (GPD1)
2. Isotridecanoyl-CoA + Glycerol 3-phosphate => Coenzyme A + LPA(i-13:0/0:0); enzyme: Glycerol-3-phosphate acyltransferase 1, mitochondrial (GPAM)
3. LPA(i-13:0/0:0) + Isododecanoyl-CoA => Coenzyme A + PA(i-13:0/i-12:0); enzyme: 1-acyl-sn-glycerol-3-phosphate acyltransferase epsilon (AGPAT5)
4. Cytidine triphosphate + PA(i-13:0/i-12:0) => CDP-DG(i-13:0/i-12:0) + Pyrophosphate; enzyme: Phosphatidate cytidylyltransferase 2 (CDS2); EC 2.7.7.41
5. CDP-DG(i-13:0/i-12:0) + Glycerol 3-phosphate => Cytidine monophosphate + PGP(i-13:0/i-12:0); enzyme: CDP-diacylglycerol--glycerol-3-phosphate 3-phosphatidyltransferase, mitochondrial (PGS1); EC 2.7.8.5
6. Water + PGP(i-13:0/i-12:0) => PG(i-13:0/i-12:0) + Phosphate; enzyme: Phosphatidylglycerophosphatase and protein-tyrosine phosphatase 1 (PTPMT1)
7. CDP-DG(i-13:0/i-20:0) + PG(i-13:0/i-12:0) => Cytidine monophosphate + CL(i-13:0/i-12:0/i-13:0/i-20:0); enzyme: Cardiolipin synthase (CRLS1)

Linked pathways
Glycolysis via Dihydroxyacetone phosphate

References
PMID 16678169, PMID 21173190, PMID 22409430, PMID 18238778, PMID 16460752, PMID 24549054, PMID 7772607, PMID 14702039, PMID 17974005